Cardiolipin Biosynthesis CL(16:1(9Z)/22:5(4Z,7Z,10Z,13Z,16Z)/20:3(11Z,14Z,17Z)/20:2(11Z,14Z)) (SMP0211454)

Organism: Homo sapiens
Category: Metabolite Pathway / Metabolic

Summary
Cardiolipin (CL) is an important component of the inner mitochondrial membrane where it constitutes about 20% of the total lipid composition. It is essential for the optimal function of numerous enzymes that are involved in mitochondrial energy metabolism (Wikipedia). Cardiolipin biosynthesis occurs mainly in the mitochondria, but there also exists an alternative synthesis route for CDP-diacylglycerol that takes place in the endoplasmic reticulum. This second route may supplement this pathway. All membrane-localized enzymes are coloured dark green in the image. First, dihydroxyacetone phosphate (or glycerone phosphate) from glycolysis is used by the cytosolic enzyme glycerol-3-phosphate dehydrogenase [NAD(+)] to synthesize sn-glycerol 3-phosphate. Second, the mitochondrial outer membrane enzyme glycerol-3-phosphate acyltransferase esterifies an acyl-group to the sn-1 position of sn-glycerol 3-phosphate to form 1-acyl-sn-glycerol 3-phosphate (lysophosphatidic acid or LPA). Third, the enzyme 1-acyl-sn-glycerol-3-phosphate acyltransferase converts LPA into phosphatidic acid (PA or 1,2-diacyl-sn-glycerol 3-phosphate) by esterifying an acyl-group to the sn-2 position of the glycerol backbone. PA is then transferred to the inner mitochondrial membrane to continue cardiolipin synthesis. Fourth, magnesium-dependent phosphatidate cytidylyltransferase catalyzes the conversion of PA into CDP-diacylglycerol. Fifth, CDP-diacylglycerol--glycerol-3-phosphate 3-phosphatidyltransferase synthesizes phosphatidylglycerophosphate (PGP). Sixth, phosphatidylglycerophosphatase and protein-tyrosine phosphatase dephosphorylates PGP to form phosphatidylglycerol (PG). Last, cardiolipin synthase catalyzes the synthesis of cardiolipin by transferring a phosphatidyl group from a second CDP-diacylglycerol to PG. It requires a divalent metal cation cofactor.

Proteins
Glycerol-3-phosphate dehydrogenase [NAD(+)], cytoplasmic (GPD1, P21695); 1-Acyl-sn-glycerol-3-phosphate acyltransferase epsilon (AGPAT5, Q9NUQ2); Phosphatidate cytidylyltransferase 2 (CDS2, O95674); CDP-diacylglycerol--glycerol-3-phosphate 3-phosphatidyltransferase, mitochondrial (PGS1, Q32NB8); Phosphatidylglycerophosphatase and protein-tyrosine phosphatase 1 (PTPMT1, Q8WUK0); Cardiolipin synthase (CRLS1, Q9UJA2); Glycerol-3-phosphate acyltransferase

Genes in the diagram
GPAM

Metabolites
CDP-DG(16:1(9Z)/22:5(4Z,7Z,10Z,13Z,16Z)); Coenzyme A; Cytidine monophosphate; Cytidine triphosphate; Dihydroxyacetone phosphate; Glycerol 3-phosphate; Hydrogen Ion; LysoPA(16:1(9Z)/0:0); NAD; NADH; Osbondoyl-CoA; PA(16:1(9Z)/22:5(4Z,7Z,10Z,13Z,16Z)); PG(16:0/16:0); PGP(16:1(9Z)/22:5(4Z,7Z,10Z,13Z,16Z)); Phosphate; Pyrophosphate; Water

Reactions among these elements
1. Dihydroxyacetone phosphate + NADH => Glycerol 3-phosphate + NAD; catalyst: Glycerol-3-phosphate dehydrogenase [NAD(+)], cytoplasmic (GPD1)
2. LysoPA(16:1(9Z)/0:0) + Osbondoyl-CoA => PA(16:1(9Z)/22:5(4Z,7Z,10Z,13Z,16Z)) + Coenzyme A; catalyst: 1-Acyl-sn-glycerol-3-phosphate acyltransferase epsilon (AGPAT5)
3. Cytidine triphosphate + PA(16:1(9Z)/22:5(4Z,7Z,10Z,13Z,16Z)) => Pyrophosphate + CDP-DG(16:1(9Z)/22:5(4Z,7Z,10Z,13Z,16Z)); catalyst: Phosphatidate cytidylyltransferase 2 (CDS2)
4. CDP-DG(16:1(9Z)/22:5(4Z,7Z,10Z,13Z,16Z)) + Glycerol 3-phosphate => PGP(16:1(9Z)/22:5(4Z,7Z,10Z,13Z,16Z)) + Cytidine monophosphate; catalyst: CDP-diacylglycerol--glycerol-3-phosphate 3-phosphatidyltransferase, mitochondrial (PGS1)

References
PMID 16678169, PMID 21173190, PMID 22409430, PMID 18238778, PMID 24549054, PMID 7772607, PMID 14702039, PMID 17974005